glycolysis IV (plant cytosol) in Hyphomicrobium nitrativorans
Subsystem of Hyphomicrobium-nitrativorans (paromita98/RECONSTRUCTION-OF-GENOME-SCALE-METABOLIC-MODEL), a genome-scale metabolic model of Hyphomicrobium nitrativorans. It holds 35 reactions and 8 genes.

1. 2-phospho-D-glycerate hydro-lyase (phosphoenolpyruvate-forming), EC 4.2.1.11
   2-Phospho-D-glycerate <=> H2O + Phosphoenolpyruvate  (cytosol)
   Genes: NC_022997_1_2272769_2274040
   KEGG R00658; MetaNetX MNXR97932

2. ATP:pyruvate 2-O-phosphotransferase, EC 2.7.1.40
   H+ + ADP + Phosphoenolpyruvate => Pyruvate + ATP  (cytosol)
   Genes: NC_022997_1_3189055_3190452
   KEGG R00200; MetaNetX MNXR103371

3. GTP:pyruvate 2-O-phosphotransferase, EC 2.7.1.40
   H+ + Phosphoenolpyruvate + GDP => Pyruvate + GTP  (cytosol)
   Genes: NC_022997_1_3189055_3190452
   KEGG R00430; MetaNetX MNXR100460

4. CTP:pyruvate 2-O-phosphotransferase, EC 2.7.1.40
   H+ + Phosphoenolpyruvate + CDP => Pyruvate + CTP  (cytosol)
   Genes: NC_022997_1_3189055_3190452
   KEGG R00572; MetaNetX MNXR103373

5. CTP:D-fructose-6-phosphate 1-phosphotransferase, EC 2.7.1.11
   CTP + D-fructose-6-phosphate => H+ + CDP + D-fructose-1,6-bisphosphate  (cytosol)
   KEGG R00767; MetaNetX MNXR106674

6. D-fructose-1,6-bisphosphate D-glyceraldehyde-3-phosphate-lyase (glycerone-phosphate-forming), EC 4.1.2.13, 4.1.2.7
   D-fructose-1,6-bisphosphate <=> Glycerone-phosphate + Glyceraldehyde3-phosphate  (cytosol)
   Genes: NC_022997_1_1747391_1746390
   KEGG R01068; MetaNetX MNXR99459

7. D-glyceraldehyde-3-phosphate aldose-ketose-isomerase, EC 5.3.1.1
   Glyceraldehyde3-phosphate <=> Glycerone-phosphate  (cytosol)
   Genes: NC_022997_1_1734647_1733922
   KEGG R01015; MetaNetX MNXR104918

8. Sedoheptulose 1,7-bisphosphate D-glyceraldehyde-3-phosphate-lyase, EC 4.1.2.13, 4.1.2.7
   Sedoheptulose 1,7-bisphosphate <=> Glycerone-phosphate + D-Erythrose4-phosphate  (cytosol)
   Genes: NC_022997_1_1747391_1746390
   KEGG R01829; MetaNetX MNXR99461

9. D-Fructose 1-phosphate D-glyceraldehyde-3-phosphate-lyase, EC 4.1.2.13, 4.1.2.7
   D-fructose-1-phosphate <=> Glycerone-phosphate + D-Glyceraldehyde  (cytosol)
   Genes: NC_022997_1_1747391_1746390
   KEGG R02568; MetaNetX MNXR99460

10. beta-D-fructose-1,6-bisphosphate D-glyceraldehyde-3-phosphate-lyase (glycerone-phosphate-forming), EC 4.1.2.13, 4.1.2.7
   1,6-di-O-phosphonato-beta-D-fructofuranose <=> Glycerone-phosphate + Glyceraldehyde3-phosphate  (cytosol)
   Genes: NC_022997_1_1747391_1746390

11. D-glyceraldehyde 3-phosphate:NADP+ oxidoreductase, EC 1.2.1.9
   H2O + NADP + Glyceraldehyde3-phosphate => 2 H+ + NADPH + 3-Phosphoglycerate  (cytosol)
   Genes: NC_022997_1_2173854_2172439
   KEGG R01058; MetaNetX MNXR106811

12. ATP:3-phospho-D-glycerate 1-phosphotransferase, EC 2.7.2.3
   ATP + 3-Phosphoglycerate <=> ADP + 1,3-Bisphospho-D-glycerate  (cytosol)
   Genes: NC_022997_1_2318606_2317434
   KEGG R01512; MetaNetX MNXR102538

13. D-Glyceraldehyde-3-phosphate:NAD+ oxidoreductase(phosphorylating), EC 1.2.1.12
   Phosphate + NAD + Glyceraldehyde3-phosphate <=> H+ + NADH + 1,3-Bisphospho-D-glycerate  (cytosol)
   Genes: NC_022997_1_1750877_1751878
   KEGG R01061; MetaNetX MNXR100040

14. 2-Phospho-D-glycerate 2,3-phosphomutase, EC 5.4.2.11, 3.1.3.13
   2-Phospho-D-glycerate <=> 3-Phosphoglycerate  (cytosol)
   Genes: NC_022997_1_428692_428093
   KEGG R01518; MetaNetX MNXR102547

15. CTP:Sedoheptulose 7-phosphate 1-phosphotransferase, EC 2.7.1.11
   CTP + Sedoheptulose7-phosphate => H+ + CDP + Sedoheptulose 1,7-bisphosphate  (cytosol)

16. CTP:D-Tagatose 6-phosphate 1-phosphotransferase, EC 2.7.1.11
   CTP + D-Tagatose 6-phosphate => H+ + CDP + D-Tagatose 1,6-biphosphate  (cytosol)
   KEGG R03237; MetaNetX MNXR108039

17. CTP:D-fructose-6-phosphate 1-phosphotransferase, EC 2.7.1.11
   CTP + 6-O-phosphonato-beta-D-fructofuranose => H+ + CDP + 1,6-di-O-phosphonato-beta-D-fructofuranose  (cytosol)

18. UTP:pyruvate 2-O-phosphotransferase, EC 2.7.1.40
   H+ + UDP + Phosphoenolpyruvate => Pyruvate + UTP  (cytosol)
   Genes: NC_022997_1_3189055_3190452
   KEGG R00659; MetaNetX MNXR103372

19. UTP:D-fructose-6-phosphate 1-phosphotransferase, EC 2.7.1.11
   UTP + D-fructose-6-phosphate => H+ + UDP + D-fructose-1,6-bisphosphate  (cytosol)
   KEGG R00769; MetaNetX MNXR106676

20. UTP:Sedoheptulose 7-phosphate 1-phosphotransferase, EC 2.7.1.11
   UTP + Sedoheptulose7-phosphate => H+ + UDP + Sedoheptulose 1,7-bisphosphate  (cytosol)

21. UTP:D-Tagatose 6-phosphate 1-phosphotransferase, EC 2.7.1.11
   UTP + D-Tagatose 6-phosphate => H+ + UDP + D-Tagatose 1,6-biphosphate  (cytosol)
   KEGG R03238; MetaNetX MNXR108040

22. UTP:D-fructose-6-phosphate 1-phosphotransferase, EC 2.7.1.11
   UTP + 6-O-phosphonato-beta-D-fructofuranose => H+ + UDP + 1,6-di-O-phosphonato-beta-D-fructofuranose  (cytosol)

23. ITP:pyruvate 2-O-phosphotransferase, EC 2.7.1.40
   H+ + Phosphoenolpyruvate + IDP => Pyruvate + ITP  (cytosol)
   Genes: NC_022997_1_3189055_3190452
   KEGG R00724; MetaNetX MNXR103374

24. ITP:D-fructose-6-phosphate 1-phosphotransferase, EC 2.7.1.11
   ITP + D-fructose-6-phosphate => H+ + IDP + D-fructose-1,6-bisphosphate  (cytosol)
   KEGG R00770; MetaNetX MNXR106677

25. ITP:Sedoheptulose 7-phosphate 1-phosphotransferase, EC 2.7.1.11
   ITP + Sedoheptulose7-phosphate => H+ + IDP + Sedoheptulose 1,7-bisphosphate  (cytosol)

26. ITP:D-Tagatose 6-phosphate 1-phosphotransferase, EC 2.7.1.11
   ITP + D-Tagatose 6-phosphate => H+ + IDP + D-Tagatose 1,6-biphosphate  (cytosol)
   KEGG R03239; MetaNetX MNXR108041

27. ITP:D-fructose-6-phosphate 1-phosphotransferase, EC 2.7.1.11
   ITP + 6-O-phosphonato-beta-D-fructofuranose => H+ + IDP + 1,6-di-O-phosphonato-beta-D-fructofuranose  (cytosol)

28. dATP:pyruvate 2-O-phosphotransferase, EC 2.7.1.40
   H+ + Phosphoenolpyruvate + dADP => Pyruvate + dATP  (cytosol)
   Genes: NC_022997_1_3189055_3190452
   KEGG R01138; MetaNetX MNXR97145

29. dGTP:pyruvate 2-O-phosphotransferase, EC 2.7.1.40
   H+ + Phosphoenolpyruvate + dGDP => Pyruvate + dGTP  (cytosol)
   Genes: NC_022997_1_3189055_3190452
   KEGG R01858; MetaNetX MNXR95613

30. NTP:pyruvate O2-phosphotransferase, EC 2.7.1.40
   H+ + Phosphoenolpyruvate + NDP => Pyruvate + NTP  (cytosol)
   Genes: NC_022997_1_3189055_3190452
   KEGG R02320; MetaNetX MNXR107441

31. ATP:D-fructose-6-phosphate 1-phosphotransferase, EC 2.7.1.11
   ATP + D-fructose-6-phosphate => H+ + ADP + D-fructose-1,6-bisphosphate  (cytosol)
   KEGG R00756; MetaNetX MNXR106666

32. ATP:Sedoheptulose 7-phosphate 1-phosphotransferase, EC 2.7.1.11
   ATP + Sedoheptulose7-phosphate => H+ + ADP + Sedoheptulose 1,7-bisphosphate  (cytosol)
   KEGG R01843; MetaNetX MNXR102510

33. ATP:D-tagatose-6-phosphate 1-phosphotransferase, EC 2.7.1.11
   ATP + D-Tagatose 6-phosphate => H+ + ADP + D-Tagatose 1,6-biphosphate  (cytosol)
   KEGG R03236; MetaNetX MNXR102509

34. 3-Phospho-D-erythronate hydro-lyase, EC 4.2.1.11
   3-Phospho-D-erythronate <=> H2O + Phosphoenol-4-deoxy-3-tetrulosonate  (cytosol)
   Genes: NC_022997_1_2272769_2274040
   KEGG R04206; MetaNetX MNXR108733

35. ATP:D-fructose-6-phosphate 1-phosphotransferase, EC 2.7.1.11
   ATP + 6-O-phosphonato-beta-D-fructofuranose => H+ + ADP + 1,6-di-O-phosphonato-beta-D-fructofuranose  (cytosol)